Fructose and mannose metabolism in Gardnerella vaginalis
Subsystem of 2702.179 (emmamglass/Gardnerella_Pangenome), a genome-scale metabolic model of Gardnerella vaginalis. It holds 4 reactions and 4 genes.
The model file names no subsystems; reactions are grouped by the subsystem or pathway that their identifiers have in BiGG, VMH, KEGG or MetaCyc, so a group may be only a fragment of its pathway.
The model names genes by KEGG entries, such as gva:HMPREF0424_0114. These are probably homologs, not this organism's own genes.

1. D-Fructose 1-phosphate D-glyceraldehyde-3-phosphate-lyase (rxn38459_c), EC 4.1.2.13
   D-fructose-1-phosphate <-> D-Glyceraldehyde + Glycerone-phosphate  (cytosol)
   Genes: gva:HMPREF0424_0114

2. D-Mannose 6-phosphate 1,6-phosphomutase (rxn32754_c), EC 5.4.2.8
   D-Mannose1-phosphate <-> D-mannose-6-phosphate  (cytosol)
   Genes: fsl:EJO69_03760

3. Protein-N(pai)-phosphohistidine:sugar N(pai)-phosphotransferase (rxn06224_c), EC 2.7.1.69
   D-Mannitol + Protein N-pros-phosphohistidine <-> 1-O-phosphonato-D-mannitol + Protein histidine  (cytosol)
   Genes: dat:HRM2_08670

4. ATP:D-fructose 6-phosphotransferase (rxn32658_c), EC 2.7.1.1, 2.7.1.4
   ATP + D-Fructose <-> ADP + H+ + 6-O-phosphonato-beta-D-fructofuranose  (cytosol)
   Genes: gva:HMPREF0424_0462

Genes: gva:HMPREF0424_0114, fsl:EJO69_03760, dat:HRM2_08670, gva:HMPREF0424_0462